# Glyoxylate and dicarboxylate metabolism - Microbacterium sp. PAMC22086
KEGG pathway mipp00630
Organism: Microbacterium sp. PAMC22086 (Prokaryotes > Bacteria > Actinomycetota > Microbacterium)
Derived from the reference map by orthology, which does not show that the pathway is active here.
Only part of this genome's gene assignments is listed here.
Class: Metabolism > Carbohydrate metabolism

## Reactions
Glycine => Ammonia. Glycine + Tetrahydrofolate + NAD+ <=> 5,10-Methylenetetrahydrofolate + Ammonia + CO2 + NADH + H+ (R01221, EC 1.4.1.27). Catalysed by dihydrolipoyl dehydrogenase: lpdA (KY497_12630), lpdA (KY497_14005).
N-Formylderivatives => Formate. 10-Formyltetrahydrofolate + H2O <=> Formate + Tetrahydrofolate (R00944, EC 3.5.1.10). Catalysed by formyltetrahydrofolate deformylase: purU (KY497_06230).
